YL27 (AGStecher/OMM12-Resource): pyrimidine deoxyribonucleotides de novo biosynthesis II
Organism: an organism or community that the file does not name
33 reactions and 4 genes.

- H2O + NAD → 2 H+ + AMP + Nicotinamide ribonucleotide in the cytosol. NAD+ phosphohydrolase (EC 3.6.1.23, 3.6.1.9, 3.6.1.19), encoded by QQR08788_1 or QQR10395_1. KEGG R00103; MetaNetX MNXR101861.
- ATP + 2'-Deoxy-5-hydroxymethylcytidine-5'-diphosphate ⇌ ADP + 2'-Deoxy-5-hydroxymethylcytidine-5'-triphosphate in the cytosol. ATP:2'-deoxy-5-hydroxymethylcytidine-5'-diphosphate phosphotransferase (EC 2.7.4.6), no gene assigned. KEGG R00139; MetaNetX MNXR106405.
- ATP + UDP ⇌ ADP + UTP in the cytosol. ATP:UDP phosphotransferase (EC 2.7.4.6), no gene assigned. KEGG R00156; MetaNetX MNXR101935.
- H2O + UTP → 2 H+ + PPi + UMP in the cytosol. Uridine triphosphate pyrophosphohydrolase (EC 3.6.1.23, 3.6.1.9, 3.6.1.19), encoded by QQR08788_1 or QQR10395_1. KEGG R00662; MetaNetX MNXR102055.
- H+ + UTP + Formate → CO2 + H2O + dUTP in the cytosol. Anaerobic Uridine desoxribonucleotide-triphosphate reductase (EC 1.1.98.6), encoded by QQR09843_1.
- H2O + dUTP → 2 H+ + PPi + dUMP in the cytosol. dUTP nucleotidohydrolase (EC 3.6.1.23, 3.6.1.9, 3.6.1.19), encoded by QQR08788_1 or QQR10395_1. KEGG R02100; MetaNetX MNXR97822.
- 5-10-Methylenetetrahydrofolate + dUMP → Dihydrofolate + dTMP in the cytosol. 5,10-Methylenetetrahydrofolate:dUMP C-methyltransferase (EC 2.1.1.45), encoded by QQR08280_1. KEGG R02101; MetaNetX MNXR104889.
- 5-10-Methylenetetrahydrofolate + dUMP + FMNH2 ⇌ H+ + FMN + Tetrahydrofolate + dTMP in the cytosol. TMDSf (EC 2.1.1.45), encoded by QQR08280_1.
- ATP + dUDP ⇌ ADP + dUTP in the cytosol. ATP:dUDP phosphotransferase (EC 2.7.4.6), no gene assigned. KEGG R02331; MetaNetX MNXR101938.
- H2O + FAD → 2 H+ + AMP + FMN in the cytosol. FAD nucleotidohydrolase (EC 3.6.1.23, 3.6.1.9, 3.6.1.19), encoded by QQR08788_1 or QQR10395_1. KEGG R00160; MetaNetX MNXR99209.
- H2O + UDP-glucose → 2 H+ + UMP + Glucose-1-phosphate in the cytosol. UDP-glucose glucophosphohydrolase (EC 3.6.1.23, 3.6.1.9, 3.6.1.19), encoded by QQR08788_1 or QQR10395_1. MetaNetX MNXR105070.
- ATP + GDP ⇌ ADP + GTP in the cytosol. ATP:GDP phosphotransferase (EC 2.7.4.6), no gene assigned. KEGG R00330; MetaNetX MNXR96119.
- ATP + NDP ⇌ ADP + NTP in the cytosol. ATP:nucleoside-diphosphate phosphotransferase (EC 2.7.4.6), no gene assigned. KEGG R00331; MetaNetX MNXR106478.
- H2O + GTP → 2 H+ + PPi + GMP in the cytosol. GTP diphosphohydrolase (diphosphate-forming) (EC 3.6.1.23, 3.6.1.9, 3.6.1.19), encoded by QQR08788_1 or QQR10395_1. KEGG R00426; MetaNetX MNXR102052.
- H2O + 3-phosphoadenylylsulfate → 2 H+ + Adenosine 3-5-bisphosphate + Sulfate in the cytosol. 3'-phosphoadenylyl-sulfate sulfohydrolase (EC 3.6.1.23, 3.6.1.9, 3.6.1.19), encoded by QQR08788_1 or QQR10395_1. KEGG R00507; MetaNetX MNXR102378.
- ATP + CDP ⇌ ADP + CTP in the cytosol. ATP:CDP phosphotransferase (EC 2.7.4.6), no gene assigned. KEGG R00570; MetaNetX MNXR101936.
- H+ + Formate + CTP → CO2 + H2O + dCTP in the cytosol. Anaerobic Cytosine desoxribonucleotide-triphosphate reductase (EC 1.1.98.6), encoded by QQR09843_1.
- ATP + dCDP ⇌ ADP + dCTP in the cytosol. ATP:dCDP phosphotransferase (EC 2.7.4.6), no gene assigned. KEGG R02326; MetaNetX MNXR101939.
- ATP + IDP ⇌ ADP + ITP in the cytosol. ATP:IDP phosphotransferase (EC 2.7.4.6), no gene assigned. KEGG R00722; MetaNetX MNXR101941.
- H2O + ITP → 2 H+ + PPi + IMP in the cytosol. Inosine 5'-triphosphate pyrophosphohydrolase (EC 3.6.1.23, 3.6.1.9, 3.6.1.19), encoded by QQR08788_1 or QQR10395_1. KEGG R00720; MetaNetX MNXR102056.
- ATP + dADP ⇌ ADP + dATP in the cytosol. ATP:dADP phosphotransferase (EC 2.7.4.6), no gene assigned. KEGG R01137; MetaNetX MNXR101940.
- ATP + dGDP ⇌ ADP + dGTP in the cytosol. ATP:dGDP phosphotransferase (EC 2.7.4.6), no gene assigned. KEGG R01857; MetaNetX MNXR96118.
- H2O + dGTP → 2 H+ + PPi + dGMP in the cytosol. 2'-Deoxyguanosine 5'-triphosphate diphosphohydrolase (EC 3.6.1.23, 3.6.1.9, 3.6.1.19), encoded by QQR08788_1 or QQR10395_1. KEGG R01855; MetaNetX MNXR102049.
- ATP + dTDP ⇌ ADP + TTP in the cytosol. ATP:dTDP phosphotransferase (EC 2.7.4.6), no gene assigned. KEGG R02093; MetaNetX MNXR101937.
- H2O + XTP → 2 H+ + PPi + XMP in the cytosol. XTP pyrophosphohydrolase (EC 3.6.1.23, 3.6.1.9, 3.6.1.19), encoded by QQR08788_1 or QQR10395_1. KEGG R02720; MetaNetX MNXR102051.
- H2O + Deamido-NAD → 2 H+ + AMP + Nicotinate ribonucleotide in the cytosol. Deamino-NAD+ nucleotidohydrolase (EC 3.6.1.23, 3.6.1.9, 3.6.1.19), encoded by QQR08788_1 or QQR10395_1. KEGG R03004; MetaNetX MNXR97624.
- H2O + Dephospho-CoA → 2 H+ + AMP + Phosphopantetheine in the cytosol. Dephospho-CoA nucleotidohydrolase (EC 3.6.1.23, 3.6.1.9, 3.6.1.19), encoded by QQR08788_1 or QQR10395_1. KEGG R03036; MetaNetX MNXR97763.
- ATP + dIDP ⇌ ADP + dITP in the cytosol. ATP:dIDP phosphotransferase (EC 2.7.4.6), no gene assigned. KEGG R03530; MetaNetX MNXR101934.
- H2O + dITP → 2 H+ + PPi + dIMP in the cytosol. 2'-Deoxyinosine-5'-triphosphate pyrophosphohydrolase (EC 3.6.1.23, 3.6.1.9, 3.6.1.19), encoded by QQR08788_1 or QQR10395_1. KEGG R03531; MetaNetX MNXR102050.
- H2O + Dinucleotide → 2 Mononucleotide in the cytosol. Dinucleotide nucleotidohydrolase (EC 3.6.1.23, 3.6.1.9, 3.6.1.19), encoded by QQR08788_1 or QQR10395_1. KEGG R00056; MetaNetX MNXR106363.
- H2O + 6-Thioinosine-5'-triphosphate → H+ + PPi + 6-Thioinosine 5'-monophosphate in the cytosol. inosine triphosphate pyrophosphatase (EC 3.6.1.23, 3.6.1.9, 3.6.1.19), encoded by QQR08788_1 or QQR10395_1. KEGG R08243; MetaNetX MNXR111800.
- H+ + ATP + Formate → CO2 + H2O + dATP in the cytosol. Anaerobic Adenosine desoxribonucleotide-triphosphate reductase (EC 1.1.98.6), encoded by QQR09843_1.
- H+ + GTP + Formate → CO2 + H2O + dGTP in the cytosol. Anaerobic Guanine desoxribonucleotide-triphosphate reductase (EC 1.1.98.6), encoded by QQR09843_1.